One subsystem of Nostoc-punctiforme (paromita98/RECONSTRUCTION-OF-GENOME-SCALE-METABOLIC-MODEL), a genome-scale metabolic model of Nostoc punctiforme: 5 reactions.

reaction | equation | compartment | EC | gene rule | PMID
D-Glucitol:NAD+ 2-oxidoreductase | NAD + Sorbitol <=> H+ + NADH + D-Fructose | cytosol | 1.1.1.14 | - | -
ATP:D-fructose 6-phosphotransferase | ATP + D-Fructose => H+ + ADP + D-fructose-6-phosphate | cytosol | 2.7.1.4 | - | -
ATP:D-fructose 6-phosphotransferase | ATP + D-Fructose => H+ + ADP + 6-O-phosphonato-beta-D-fructofuranose | cytosol | 2.7.1.4 | - | -
L-iditol:NAD+ 2-oxidoreductase | NAD + L-Iditol <=> H+ + NADH + L-Sorbose | cytosol | 1.1.1.14 | - | -
ATP:D-fructose 6-phosphotransferase | ATP + FRUCTOSE => H+ + ADP + 6-O-phosphonato-beta-D-fructofuranose | cytosol | 2.7.1.4 | - | -

Subsystem: D-sorbitol degradation I